Toluene degradation in Legionella lansingensis
Subsystem of 45067.5 (emmamglass/ProbioticsAndWomensHealth), a genome-scale metabolic model of Legionella lansingensis. It holds 4 reactions and 3 genes.
The model file names no subsystems; reactions are grouped by the subsystem or pathway that their identifiers have in BiGG, VMH, KEGG or MetaCyc, so a group may be only a fragment of its pathway.
The model names genes by KEGG entries, such as cgl:NCgl2318. These are probably homologs, not this organism's own genes.

- 4-Methylmuconolactone → H+ + 3-Methyl-cis,cis-muconate in the cytosol. 4-Methylmuconolactone lyase (decyclizing) (EC 5.5.1.1, 5.5.1.7), encoded by cgl:NCgl2318.
- 3-Methyl-cis,cis-muconate + H+ ⇌ 3-Methylmuconolactone in the cytosol. muconate cycloisomerase (EC 5.5.1.1), encoded by cgl:NCgl2318.
- 2-Chloro-5-methyl-cis-dienelactone + H2O ⇌ 2-Chloro-5-methylmaleylacetate + H+ in the cytosol. Dienelactone Hydrolase (EC 3.1.1.45), encoded by ann:EH233_18185 or age:AA314_09908.
- 3-Chloro-2-methylmaleylacetate + H+ → 3-Chloro-2-methyldienelactone + H2O in the cytosol. Dienelactone Hydrolase (EC 3.1.1.45), encoded by ann:EH233_18185 or age:AA314_09908.

Genes: cgl:NCgl2318, ann:EH233_18185, age:AA314_09908